Fatty acid oxidation in Homo sapiens (part 4 of 5)
Subsystem of Homo sapiens (draeger-lab/SBTabEditor), a genome-scale metabolic model of Homo sapiens. It holds 947 reactions and 90 genes.

reaction | equation | compartment | EC | gene rule | PMID
Transport of adipoyl carnitine into cytosol | Adipoyl carnitine; 5-Carboxypentanoyl carnitine [peroxisome/glyoxysome] <=> Adipoyl carnitine; 5-Carboxypentanoyl carnitine [cytosol] | several | - | SLC25A20 | -
Production of adipoylcarnitine | Adipoyl-CoA; 5-Carboxypentanoyl-CoA + L-Carnitine <=> Adipoyl carnitine; 5-Carboxypentanoyl carnitine + CoA | cytosol | - | CPT1B or CPT1A or CPT1C | -
Transport of adipoyl carnitine into the extra cellular fluid | Adipoyl carnitine; 5-Carboxypentanoyl carnitine [cytosol] => Adipoyl carnitine; 5-Carboxypentanoyl carnitine [extracellular space] | several | - | - | -
Production of Dodecanedioyl Carnitine | Dodecanedioyl Coenzyme A + L-Carnitine <=> Dodecanedioyl Carnitine + CoA | peroxisome/glyoxysome | - | CROT | -
Transport of Dodecanedioyl Carnitine into Cytosol | Dodecanedioyl Carnitine [peroxisome/glyoxysome] <=> Dodecanedioyl Carnitine [cytosol] | several | - | SLC25A20 | -
Excretion of Dodecanedioyl Carnitine | Dodecanedioyl Carnitine [cytosol] => Dodecanedioyl Carnitine [extracellular space] | several | - | - | -
Formation of Dodecanedioyl Carnitine | Dodecanedioyl Coenzyme A + L-Carnitine <=> Dodecanedioyl Carnitine + CoA | cytosol | - | CPT1B or CPT1A or CPT1C | -
Production of sebacoyl carnitine | L-Carnitine + Sebacoyl Coenzyme A <=> Sebacoyl carnitine; decanedioyl carnitin + CoA | peroxisome/glyoxysome | - | CROT | -
Production of suberyl carnitine | L-Carnitine + Suberyl-CoA; octadioyl-CoA <=> Suberyl carnitine; octanedioyl carnitine + CoA | peroxisome/glyoxysome | - | CROT | -
Transport of suberyl carnitine into cytosol | Suberyl carnitine; octanedioyl carnitine [peroxisome/glyoxysome] <=> Suberyl carnitine; octanedioyl carnitine [cytosol] | several | - | SLC25A20 | -
Production of suberylcarnitine | L-Carnitine + Suberyl-CoA; octadioyl-CoA <=> Suberyl carnitine; octanedioyl carnitine + CoA | cytosol | - | CPT1B or CPT1A or CPT1C | -
Transport of suberyl carnitine into the extra cellular space | Suberyl carnitine; octanedioyl carnitine [cytosol] => Suberyl carnitine; octanedioyl carnitine [extracellular space] | several | - | - | -
Production of succinyl carnitine | L-Carnitine + Succinyl-CoA <=> Succinyl carnitine + CoA | peroxisome/glyoxysome | - | CROT | -
Transport of succinyl carnitine into cytosol | Succinyl carnitine [peroxisome/glyoxysome] <=> Succinyl carnitine [cytosol] | several | - | SLC25A20 | -
Transport of succinyl carnitine into the extra cellular space | Succinyl carnitine [cytosol] => Succinyl carnitine [extracellular space] | several | - | - | -
Succ->C4Dcc | L-Carnitine + Succinyl-CoA <=> Succinyl carnitine + CoA | cytosol | - | CPT1B or CPT1A or CPT1C | -
Malonyl-CoA Decarboxylase peroxisomal | H+ + Malonyl CoA => Acetyl-CoA + CO2 | peroxisome/glyoxysome | 4.1.1.9 | MLYCD | -
(5-Glutamyl)-peptide:amino-acid 5-glutamyltransferase Arachidonic acid metabolism EC:2.3.2.2 | H2O + Leukotriene C4 ER <=> L-Glutamate + Leukotriene D4 ER | cytosol | 3.4.19.14 | GGT6 or LOC102724197 or GGTLC1 or GGT5 or GGT1 or GGT2P or GGT7 or ((GGT7 or GGT2P or GGT1 or GGT5 or GGTLC1 or LOC102724197 or GGT6) and GGTLC2) | -
(S)-3-Hydroxyhexadecanoyl Coenzyme A:NAD+ Oxidoreductase | 3S-Hydroxyhexadecanoyl Coenzyme A + NAD+ => 3-Oxohexadecanoyl-CoA + H+ + NADH | mitochondria | - | EHHADH and HADHA and HADH | -
Acetyl-CoA C-acyltransferase (C16:0) | 3-Oxohexadecanoyl-CoA + CoA => Acetyl-CoA + Tetradecanoyl-CoA (n-C14:0CoA) | mitochondria | 2.3.1.155, 2.3.1.16, 2.3.1.9 | (ACAA2 and HADHB) or (HADHB and ACAA1) | -
EC:6.2.1.3 | ATP + CoA + Hexadecenoate (n-C16:1) => AMP + Trans-Hexadec-2-enoyl-CoA + Diphosphate | endoplasmic reticulum | - | ACSL6 or SLC27A2 or ACSL3 or ACSL4 or ACSBG2 or ACSL1 or ACSL5 | -
Long-Chain-Fatty-Acid---Coa Ligase | ATP + CoA + 8 H+ + Stearidonic acid C18:4, n-3 => AMP + Diphosphate + Stearoyl-CoA (n-C18:0CoA) | endoplasmic reticulum | - | ACSL6 or SLC27A2 or ACSL3 or ACSL4 or ACSBG2 or ACSL1 or ACSL5 | -
EC:6.2.1.3 | ATP + CoA + Octadecenoate (n-C18:1) => AMP + Octadecenoyl-CoA (n-C18:1CoA) + Diphosphate | endoplasmic reticulum | - | ACSL6 or SLC27A2 or ACSL3 or ACSL4 or ACSBG2 or ACSL1 or ACSL5 | -
EC:6.2.1.3 | ATP + CoA + Linoleic acid (all cis C18:2) n-6 => AMP + Linoleic coenzyme A + Diphosphate | endoplasmic reticulum | 6.2.1.3 | ACSL6 or SLC27A2 or ACSL3 or ACSL4 or ACSBG2 or ACSL1 or ACSL5 | -
Palmitoyl-CoA:L-carnitine O-palmitoyltransferase Fatty acid metabolism EC:2.3.1.21 | L-Carnitine + Linoleic coenzyme A => CoA + Linoleyl carnitine | endoplasmic reticulum | - | CPT1A and CPT2 | -
EC:6.2.1.3 | ATP + CoA + Alpha-Linolenic acid, C18:3, n-3 => AMP + Gamma-linolenoyl-CoA + Diphosphate | endoplasmic reticulum | - | ACSL6 or SLC27A2 or ACSL3 or ACSL4 or ACSBG2 or ACSL1 or ACSL5 | -
EC:6.2.1.3 | ATP + CoA + Gamma-linolenic acid => AMP + Gamma-linolenoyl-CoA + Diphosphate | endoplasmic reticulum | - | ACSL6 or SLC27A2 or ACSL3 or ACSL4 or ACSBG2 or ACSL1 or ACSL5 | -
EC:6.2.1.3 | Arachidonic acid + ATP + CoA => AMP + C20:4-CoA + Diphosphate | endoplasmic reticulum | 6.2.1.15 | ACSL6 or SLC27A2 or ACSL3 or ACSL4 or ACSBG2 or ACSL1 or ACSL5 | -
Palmitoyl-CoA:L-carnitine O-palmitoyltransferase Fatty acid metabolism EC:2.3.1.21 | C20:4-CoA + L-Carnitine <=> C20:4 carnitine + CoA | endoplasmic reticulum | - | CPT1A and CPT2 | -
EC:6.2.1.3 | ATP + CoA + Hexadecenoate (n-C16:1) => AMP + Hexadecenoyl-CoA (n-C16:1CoA) + Diphosphate | endoplasmic reticulum | - | ACSL6 or SLC27A2 or ACSL3 or ACSL4 or ACSBG2 or ACSL1 or ACSL5 | -
Palmitoyl-CoA:L-carnitine O-palmitoyltransferase Fatty acid metabolism EC:2.3.1.21 | L-Carnitine + Hexadecenoyl-CoA (n-C16:1CoA) => CoA + Hexadecenoyl carnitine | endoplasmic reticulum | - | CPT1A and CPT2 | -
RE1516X | FAD + Linoleic coenzyme A <=> Trans,Cis,Cis-2,9,12-Octadecatrienoyl Coenzyme A + FADH2 | peroxisome/glyoxysome | - | ACOX1 or ACOX3 | -
Enoyl Coenzyme A Hydratase | Trans,Cis,Cis-2,9,12-Octadecatrienoyl Coenzyme A + H2O <=> (3S)-3-hydroxylinoleoyl-CoA | peroxisome/glyoxysome | - | EHHADH | -
3-Hydroxyacyl Coenzyme A Dehydrogenase | (3S)-3-hydroxylinoleoyl-CoA + NAD+ <=> 3-oxolinoleoyl-CoA; 3-oxo-(9Z,12Z)-9,12-Octadecadienoyl CoA + H+ + NADH | peroxisome/glyoxysome | - | HSD17B4 or EHHADH | -
Alpha-Methylacyl Coenzyme A Racemase | 25(S)-Trihydroxycoprostanoyl Coenzyme A <=> 3alpha,7alpha,12alpha-Trihydroxy-5beta-cholestanoyl-CoA | mitochondria | - | AMACR | -
Alpha-Methylacyl Coenzyme A Racemase | 25(S)-Trihydroxycoprostanoyl Coenzyme A <=> 3alpha,7alpha,12alpha-Trihydroxy-5beta-cholestanoyl-CoA | peroxisome/glyoxysome | - | AMACR | -
Long-Chain-Fatty-Acid- Coenzyme A Ligase | ATP + CoA + Hexadecenoate (n-C16:1) => AMP + Hexadecenoyl-CoA (n-C16:1CoA) + Diphosphate | mitochondria | - | ACSL5 or ACSL3 or ACSL4 or ACSL1 or ACSL6 | -
Enoyl Coenzyme A Hydratase | Trans-2-cis,cis,cis-8,11,14-eicosatetraenoyl-CoA + H2O <=> 3(S)-Hydroxy-Dihomo-Gama-Linolenoyl Coenzyme A | peroxisome/glyoxysome | - | EHHADH | -
3-Hydroxyacyl Coenzyme A Dehydrogenase | 3(S)-Hydroxy-Dihomo-Gama-Linolenoyl Coenzyme A + NAD+ <=> 3-oxo-dihomo-gama-linolenoyl-CoA + H+ + NADH | peroxisome/glyoxysome | - | HSD17B4 or EHHADH | -
Enoyl Coenzyme A Hydratase | Trans-2-Cis-8-Tetradecadienoyl Coenzyme A + H2O <=> (3S)-3-Hydroxy-Cis-8-Tetradecenoyl Coenzyme A | mitochondria | - | EHHADH or ECHS1 or HADHA or HADHB | -
3-Hydroxyacyl Coenzyme A Dehydrogenase | (3S)-3-Hydroxy-Cis-8-Tetradecenoyl Coenzyme A + NAD+ <=> 3-Oxo-Cis-8-Tetradecenoyl Coenzyme A + H+ + NADH | mitochondria | - | HADH or HSD17B4 or EHHADH or HSD17B10 | -
RE3104 | Trans-2-cis,cis,cis-8,11,14-eicosatetraenoyl-CoA + H+ + NADPH <=> Dihomo-gamma-linolenyl coenzyme A + NADP+ | cytosol | - | - | -
RE3165 | Dihomo-gamma-linolenyl coenzyme A + H+ + Malonyl CoA => 3-oxo-docosa-cis,cis,cis-10,13,16-trienoyl-CoA + CO2 + CoA | cytosol | - | ELOVL5 or ELOVL4 or ELOVL6 or ELOVL2 | -
RE3166 | 3-oxo-docosa-cis,cis,cis-10,13,16-trienoyl-CoA + H+ + NADPH <=> 3(S)-hydroxy-10,13,16-all-cis-docosatrienoyl-CoA + NADP+ | cytosol | - | - | -
RE3167 | 3(S)-hydroxy-10,13,16-all-cis-docosatrienoyl-CoA <=> Trans,cis,cis,cis-2,10,13,16-docosatetraenoyl-CoA + H2O | cytosol | - | - | -
RE3168 | Trans,cis,cis,cis-2,10,13,16-docosatetraenoyl-CoA + H+ + NADPH <=> Cis,cis,cis-10,13,16-docosatrienoyl-CoA + NADP+ | cytosol | - | - | -
Palmitoyl Coenzyme A Hydrolase | Cis,cis,cis-10,13,16-docosatrienoyl-CoA + H2O => 10Z,13Z,16Z-Docosatriynoic Acid + CoA + H+ | cytosol | - | ACOT6 or ACOT4 or ACOT2 or ACOT7 or BAAT or ACOT1 or LOC344967 | -
Carnitine O-Palmitoyltransferase | Cis,cis,cis-10,13,16-docosatrienoyl-CoA + L-Carnitine <=> 10Z,13Z,16Z-Docosatrienoylcarnitine + CoA | cytosol | - | CPT1C or CPT1A or CPT1B | -
Palmitoyl Coenzyme A Hydrolase | Dihomo-gamma-linolenyl coenzyme A + H2O => CoA + Dihomo-gamma-linolenic acid (n-6) + H+ | cytosol | - | ACOT6 or ACOT4 or ACOT2 or ACOT7 or BAAT or ACOT1 or LOC344967 | -
Fatty-acid--CoA ligase | ATP + CoA + Dihomo-gamma-linolenic acid (n-6) => AMP + Dihomo-gamma-linolenyl coenzyme A + Diphosphate | cytosol | - | ACSL1 | -
Long-Chain-Fatty-Acid- Coenzyme A Ligase | ATP + CoA + Alpha-Linolenic acid, C18:3, n-3 => AMP + Alpha-Linolenoyl-CoA + Diphosphate | endoplasmic reticulum | - | ACSL5 or ACSL3 or SLC27A2 or ACSL4 or ACSL1 or ACSL6 | -
Long-Chain-Fatty-Acid- Coenzyme A Ligase | ATP + CoA + Timnodonic acid C20:5, n-3 => AMP + Diphosphate + Timnodonyl coenzyme A | endoplasmic reticulum | - | ACSL5 or ACSL3 or SLC27A2 or ACSL4 or ACSL1 or ACSL6 | -
Long-Chain-Fatty-Acid- Coenzyme A Ligase | ATP + CoA + Tetracosahexaenoic acid, n-3 => AMP + Diphosphate + Tetracosahexaenoyl coenzyme A | endoplasmic reticulum | - | ACSL5 or ACSL3 or SLC27A2 or ACSL4 or ACSL1 or ACSL6 | -
RE3154 | 3-oxo-tetracosa-9,12,15,18-all-cis-tetraenoyl-CoA + H+ + NADPH <=> 3(S)-hydroxy-tetracosa-12,15,18,21-all-cis-tetraenoyl-CoA + NADP+ | cytosol | - | - | -
RE3175 | 3-oxo-tetracosa-12,15,18,21-all-cis-tetraenoyl-CoA + H+ + NADPH <=> 3(S)-hydroxy-tetracosa-12,15,18,21-all-cis-tetraenoyl-CoA + NADP+ | cytosol | - | - | -
RE3176 | 3(S)-hydroxy-tetracosa-12,15,18,21-all-cis-tetraenoyl-CoA <=> Trans,cis,cis,cis,cis-2,12,15,18,21-tetracosapentaenoyl-CoA + H2O | cytosol | - | - | -
RE3173 | Trans,cis,cis,cis,cis-2,12,15,18,21-tetracosapentaenoyl-CoA + H+ + NADPH <=> All-cis-12,15,18,21-tetracosatetraenoyl-CoA + NADP+ | cytosol | - | - | -
Palmitoyl Coenzyme A Hydrolase | All-cis-12,15,18,21-tetracosatetraenoyl-CoA + H2O => 12Z,15Z,18Z,21Z-Tetracosatetraenoic Acid + CoA + H+ | cytosol | - | ACOT6 or ACOT4 or ACOT2 or ACOT7 or BAAT or ACOT1 or LOC344967 | -
Acyl Coenzyme A Oxidase | O2 + Tetracosapentaenoyl coenzyme A, n-6 => Trans-2-All-Cis-6,9,12,15,18-Tetracosahexaenoyl Coenzyme A + Hydrogen peroxide | peroxisome/glyoxysome | - | ACOX2 or ACOX3 or ACOX1 | -
Enoyl Coenzyme A Hydratase | Trans-2-All-Cis-6,9,12,15,18-Tetracosahexaenoyl Coenzyme A + H2O <=> 3(S)-Hydroxy-Tetracosa-6,9,12,15,18-All-Cis-Pentaenoyl Coenzyme A | peroxisome/glyoxysome | - | EHHADH | -
3-Hydroxyacyl Coenzyme A Dehydrogenase | 3(S)-Hydroxy-Tetracosa-6,9,12,15,18-All-Cis-Pentaenoyl Coenzyme A + NAD+ <=> 3-oxo-all-cis-6,9,12,15,18-tetracosapentaenoyl-CoA + H+ + NADH | peroxisome/glyoxysome | - | HSD17B4 or EHHADH | -
Long-Chain-Fatty-Acid- Coenzyme A Ligase | ATP + CoA + Tetracosapentaenoic acid, n-6 => AMP + Diphosphate + Tetracosapentaenoyl coenzyme A, n-6 | endoplasmic reticulum | - | ACSL5 or ACSL3 or SLC27A2 or ACSL4 or ACSL1 or ACSL6 | -
RE3185M | 2(S),6-Dimethyl-Heptanoyl Coenzyme A + FAD <=> 2,6-Dimethyl-Trans-2-Heptenoyl Coenzyme A + FADH2 | mitochondria | - | ACADL or ACADM or ACADSB | -
Enoyl Coenzyme A Hydratase | 2,6-Dimethyl-Trans-2-Heptenoyl Coenzyme A + H2O <=> 3(S)-Hydroxy-2(S),6-Dimethyl-Heptanoyl Coenzyme A | mitochondria | - | EHHADH or ECHS1 or HADHA or HADHB | -
3-Hydroxyacyl Coenzyme A Dehydrogenase | 3(S)-Hydroxy-2(S),6-Dimethyl-Heptanoyl Coenzyme A + NAD+ <=> 3-Oxo-(2S)-Methylisocapryloyl Coenzyme A + H+ + NADH | mitochondria | - | HSD17B10 or EHHADH or HADHA or HSD17B4 or HADH or HADHB | -
Acyl Coenzyme A Oxidase | 25(S)-Trihydroxycoprostanoyl Coenzyme A + O2 => 3alpha,7alpha,12alpha-Trihydroxy-5beta-cholest-24-enoyl-CoA + Hydrogen peroxide | mitochondria | - | ACOX1 | -
Acyl Coenzyme A Oxidase | 25(S)-Trihydroxycoprostanoyl Coenzyme A + O2 => 3alpha,7alpha,12alpha-Trihydroxy-5beta-cholest-24-enoyl-CoA + Hydrogen peroxide | peroxisome/glyoxysome | - | ACOX2 or ACOX3 or ACOX1 | -
Transport of 2-methylcrotonoyl-CoA into cytosol | Trans-2-Methylbut-2-enoyl-CoA [mitochondria] <=> Trans-2-Methylbut-2-enoyl-CoA [cytosol] | several | - | DBI | -
Production of tiglylcarnitine | Trans-2-Methylbut-2-enoyl-CoA + L-Carnitine <=> Tiglyl carnitine; (E)-2-methylbut-2-enoyl carnitin + CoA | cytosol | - | CPT1B or CPT1A or CPT1C | -
Transport of tiglyl carnitine into the extra cellular fluid | Tiglyl carnitine; (E)-2-methylbut-2-enoyl carnitin [cytosol] => Tiglyl carnitine; (E)-2-methylbut-2-enoyl carnitin [extracellular space] | several | - | - | -
Transport of (R)-3-hydroxybutanoyl-CoA into cytosol | (R)-3-Hydroxybutyryl-CoA [mitochondria] <=> (R)-3-Hydroxybutyryl-CoA [cytosol] | several | - | DBI | -
Production of 3-hydroxybytyryl carnitinec | (R)-3-Hydroxybutyryl-CoA + L-Carnitine <=> 3-hydroxy butyryl carnitine + CoA | cytosol | - | CPT1B or CPT1A or CPT1C | -
Transport of 3-hydroxy butyryl carnitine into extra cellular space | 3-hydroxy butyryl carnitine [cytosol] => 3-hydroxy butyryl carnitine [extracellular space] | several | - | - | -
Transport of Decanoate (n-C10:0) into the cell by diffusion | Decanoate (n-C10:0) [extracellular space] <=> Decanoate (n-C10:0) [cytosol] | several | - | SLC27A2 | -
Transport of Decanoate (n-C10:0) into the E.R. by diffusion | Decanoate (n-C10:0) [cytosol] <=> Decanoate (n-C10:0) [endoplasmic reticulum] | several | - | - | -
Fatty acid omega oxidation(MC10-->w-OHMC10)er | Decanoate (n-C10:0) + H+ + NADPH + O2 => H2O + NADP+ + W-hydroxydecanoicacid | endoplasmic reticulum | - | CYP4F2 and CYP4F3 | -
Transport of w-hydroxydecanoic acid by diffusion | W-hydroxydecanoicacid [endoplasmic reticulum] <=> W-hydroxydecanoicacid [cytosol] | several | - | - | -
Fatty acid omega oxidation(w-OHMC10-->DC10)c | H2O + 2 NAD+ + W-hydroxydecanoicacid => 3 H+ + 2 NADH + Sebacicacid | cytosol | - | ADH5 and ALDH3A2 | -
Activation of sebacic acidd | ATP + CoA + Sebacicacid => AMP + Diphosphate + Sebacoyl Coenzyme A | cytosol | - | - | -
Transport of sebacic acid into cytosol (diffusion) | Sebacicacid [peroxisome/glyoxysome] <=> Sebacicacid [cytosol] | several | - | - | -
Absorption Or Uptake of 13-Docosenoic Acid into Cells | ATP [cytosol] + CoA [cytosol] + 13Z)-13-docosenoic acid [extracellular space] => AMP [cytosol] + 13-Docosenoyl Coenzyme A [cytosol] + Diphosphate [cytosol] | several | - | SLC27A5 or SLC27A3 or SLC27A1 or SLC27A2 or SLC27A4 or SLC27A6 | -
Uptake of docosanoic acid by cells by diffusion | Behenate, Docosanoate [extracellular space] <=> Behenate, Docosanoate [cytosol] | several | - | - | -
Activation of docosanoic acid for transport | ATP + CoA + Behenate, Docosanoate => AMP + Docosanoyl Coenzyme A + Diphosphate | cytosol | - | ACSBG1 or ACSBG2 | -
Carnitine O-Palmitoyltransferase | Docosanoylcarnitine + CoA <=> L-Carnitine + Docosanoyl Coenzyme A | cytosol | - | CPT1C or CPT1A or CPT1B | -
Production of isovalerylcarnitine | L-Carnitine + Isovaleryl-CoA <=> CoA + Isovaleryl carnitine | cytosol | - | CPT1B or CPT1A or CPT1C | -
Transport of isovaleryl carnitine into the extra cellular space | Isovaleryl carnitine [cytosol] => Isovaleryl carnitine [extracellular space] | several | - | - | -
Production of Ocetenoylcarnitine | Octenoyl Coenzyme A + L-Carnitine <=> Octenoyl Carnitine + CoA | cytosol | - | CPT1B or CPT1A or CPT1C | -
Transport of Octenoyl Carnitine into the Extra Cellular Space | Octenoyl Carnitine [cytosol] => Octenoyl Carnitine [extracellular space] | several | - | - | -
Malonylcoa->Malonylcarnitine | L-Carnitine + Malonyl CoA <=> Malonyl Carnitine + CoA | cytosol | - | CPT1B or CPT1A or CPT1C | -
Transport of Malonyl Carnitine into Extra Cellular Space | Malonyl Carnitine [cytosol] => Malonyl Carnitine [extracellular space] | several | - | - | -
Production of Glutaryl Carnitine | L-Carnitine + Glutaryl-CoA mitochondria + H+ <=> Glutaryl Carnitine + CoA | cytosol | - | CPT1B or CPT1A or CPT1C | -
Transport of Glutaryl Carnitine into the Extra Cellular Fluid | Glutaryl Carnitine [cytosol] => Glutaryl Carnitine [extracellular space] | several | - | - | -
(3-Hydroxyisovalerylcoa->3-Hydroxyisovalerylcarnitine) | 3-Hydroxyisovaleryl Coenzyme A + L-Carnitine <=> 3-Hydroxy-Isovaleryl Carnitine + CoA | cytosol | - | CPT1B or CPT1A or CPT1C | -
Transport of 3-Hydroxy-Isovaleryl Carnitine into Extra Cellular Space | 3-Hydroxy-Isovaleryl Carnitine [cytosol] => 3-Hydroxy-Isovaleryl Carnitine [extracellular space] | several | - | - | -
Transport of 11-Octadecenoyl Carnitine into the Mitochondrial Matrix | L-Carnitine + 11-Octadecenoyl Coenzyme A <=> CoA + 11-octadecenoyl carnitine | cytosol | - | CPT1B or CPT1A or CPT1C | -
Transport of 11-octadecenoyl carnitine into the mitochondrial matrix | 11-octadecenoyl carnitine [cytosol] <=> 11-octadecenoyl carnitine [mitochondria] | several | - | SLC25A20 | -
Transport of Octadecenoyl Coenzyme A into Mitochondrial Matrix | L-Carnitine + Octadecenoyl Coenzyme A <=> CoA + Octadecenoyl Carnitine (Hypothetical, Position Of Double Bond Unknown) | cytosol | - | CPT1B or CPT1A or CPT1C | -
Transport of Octadecenoyl Coenzyme A into Mitochondrial Matrix | Octadecenoyl Carnitine (Hypothetical, Position Of Double Bond Unknown) [cytosol] <=> Octadecenoyl Carnitine (Hypothetical, Position Of Double Bond Unknown) [mitochondria] | several | - | SLC25A20 | -
Carnitine O-Palmitoyltransferase | Dodecanoylcarnitine + CoA <=> L-Carnitine + Dodecanoyl-CoA (n-C12:0CoA) | cytosol | - | CPT1C or CPT1A or CPT1B | -
Carnitine O-Palmitoyltransferase | Tetradecanoylcarnitine + CoA <=> L-Carnitine + Tetradecanoyl-CoA (n-C14:0CoA) | cytosol | - | CPT1C or CPT1A or CPT1B | -
Carnitine O-Palmitoyltransferase | 5Z-Tetradecenoyl Coenzyme A + L-Carnitine <=> Tetradecenoylcarnitine(9) + CoA | cytosol | - | CPT1C or CPT1A or CPT1B | -
Carnitine O-Palmitoyltransferase | 10Z-Heptadecenoyl Coenzyme A + L-Carnitine <=> Heptadecenoylcarnitine(7) + CoA | cytosol | - | CPT1C or CPT1A or CPT1B | -
Carnitine O-Palmitoyltransferase | 9Z-Heptadecenoyl Coenzyme A + L-Carnitine <=> Heptadecenoylcarnitine(8) + CoA | cytosol | - | CPT1C or CPT1A or CPT1B | -
Carnitine O-palmitoyltransferase | L-Carnitine + Vaccenyl coenzyme A <=> CoA + Vaccenyl carnitine | cytosol | - | CPT1C or CPT1A or CPT1B | -
Carnitine O-Palmitoyltransferase | 7Z-Octadecenoyl Coenzyme A + L-Carnitine <=> Octadecenoylcarnitine(11) + CoA | cytosol | - | CPT1C or CPT1A or CPT1B | -
Carnitine O-Palmitoyltransferase | Nonadecanoylcarnitine + CoA <=> Nonadecanoyl Coenzyme A + L-Carnitine | cytosol | - | CPT1C or CPT1A or CPT1B | -
Palmitoyl Coenzyme A Hydrolase | Nonadecanoyl Coenzyme A + H2O => Nonadecanoic Acid + CoA + H+ | cytosol | - | ACOT6 or ACOT4 or ACOT2 or ACOT7 or BAAT or ACOT1 or LOC344967 | -
Carnitine O-Palmitoyltransferase | 13Z-Eicosenoyl Coenzyme A + L-Carnitine <=> Eicosenoylcarnitine(7) + CoA | cytosol | - | CPT1C or CPT1A or CPT1B | -
Carnitine O-Palmitoyltransferase | 11-cis-eicosenoyl-CoA + L-Carnitine <=> Eicosenoylcarnitine(9) + CoA | cytosol | - | CPT1C or CPT1A or CPT1B | -
Carnitine O-Palmitoyltransferase | 9Z-Eicosenoyl Coenzyme A + L-Carnitine <=> Eicosenoylcarnitine(11) + CoA | cytosol | - | CPT1C or CPT1A or CPT1B | -
Carnitine O-Palmitoyltransferase | 8Z,11Z-Eicosadienoyl Coenzyme A + L-Carnitine <=> 8Z,11Z-Eicosadienoylcarnitine + CoA | cytosol | - | CPT1C or CPT1A or CPT1B | -
Carnitine O-Palmitoyltransferase | 5Z,8Z,11Z-Eicosatrienoyl Coenzyme A + L-Carnitine <=> 5Z,8Z,11Z-Eicosatrienoylcarnitine + CoA | cytosol | - | CPT1C or CPT1A or CPT1B | -
Carnitine O-Palmitoyltransferase | Heneicosanoylcarnitine + CoA <=> Heneicosanoyl Coenzyme A + L-Carnitine | cytosol | - | CPT1C or CPT1A or CPT1B | -
Palmitoyl Coenzyme A Hydrolase | Heneicosanoyl Coenzyme A + H2O => Heneicosanoic Acid + CoA + H+ | cytosol | - | ACOT6 or ACOT4 or ACOT2 or ACOT7 or BAAT or ACOT1 or LOC344967 | -
Carnitine O-Palmitoyltransferase | Cis-13-docosenoyl-CoA + L-Carnitine <=> Docosenoylcarnitine + CoA | cytosol | - | CPT1C or CPT1A or CPT1B | -
Carnitine O-Palmitoyltransferase | 11Z-Docosenoyl Coenzyme A + L-Carnitine <=> Docosenoylcarnitine(11) + CoA | cytosol | - | CPT1C or CPT1A or CPT1B | -
Carnitine O-Palmitoyltransferase | Octadecatrienoylcarnitine + CoA <=> L-Carnitine + Alpha-Linolenoyl-CoA | cytosol | - | CPT1C or CPT1A or CPT1B | -
Carnitine O-Palmitoyltransferase | 11Z,14Z,17Z-Eicosatrienoyl Coenzyme A + L-Carnitine <=> 11Z,14Z,17Z-Eicosatrienoylcarnitine + CoA | cytosol | - | CPT1C or CPT1A or CPT1B | -
Carnitine O-Palmitoyltransferase | 13Z,16Z,19Z-Docosatrienoyl Coenzyme A + L-Carnitine <=> 13Z,16Z,19Z-Docosatrienoylcarnitine + CoA | cytosol | - | CPT1C or CPT1A or CPT1B | -
Carnitine O-Palmitoyltransferase | All-cis-10,13,16,19-docosatetraenoyl-CoA + L-Carnitine <=> 10Z,13Z,16Z,19Z-Docosatetraenoylcarnitine + CoA | cytosol | - | CPT1C or CPT1A or CPT1B | -
Carnitine O-Palmitoyltransferase | Cis,cis-11,14-eicosadienoyl-CoA + L-Carnitine <=> 11Z,14Z-Eicosadienoylcarnitine + CoA | cytosol | - | CPT1C or CPT1A or CPT1B | -
Carnitine O-Palmitoyltransferase | 13Z,16Z-Docosadienoyl Coenzyme A + L-Carnitine <=> 13Z,16Z-Docosadienoylcarnitine + CoA + H+ | cytosol | - | CPT1C or CPT1A or CPT1B | -
Alpha-Linolenoyl-CoA hydrolase (18:3(9Z,12Z,15Z)) | H2O + Alpha-Linolenoyl-CoA => CoA + H+ + Alpha-Linolenic acid, C18:3, n-3 | cytosol | 3.1.2.2 | ACOT6 or ACOT4 or ACOT2 or ACOT7 or BAAT or ACOT1 or LOC344967 | -
Alpha-Linolenic acid:CoA ligase (AMP-forming) | ATP + CoA + Alpha-Linolenic acid, C18:3, n-3 => AMP + Alpha-Linolenoyl-CoA + Diphosphate | cytosol | 6.2.1.3 | ACSL1 | -
Fatty-acid-CoA thioesterase (tetradecanoate) | H2O + Tetradecanoyl-CoA (n-C14:0CoA) => CoA + H+ + Tetradecanoate (n-C14:0) | cytosol | 3.1.2.2 | ACOT6 or ACOT4 or ACOT2 or ACOT7 or BAAT or ACOT1 or LOC344967 | -
Fatty acid  CoA ligase  tetradecanoate | ATP + CoA + Tetradecanoate (n-C14:0) => AMP + Diphosphate + Tetradecanoyl-CoA (n-C14:0CoA) | cytosol | - | ACSL3 | -
Fatty-acid-CoA thioesterase (dodecanoate) | Dodecanoyl-CoA (n-C12:0CoA) + H2O => CoA + Dodecanoate (n-C12:0) + H+ | cytosol | 3.1.2.2 | ACOT6 or ACOT4 or ACOT2 or ACOT7 or BAAT or ACOT1 or LOC344967 | -
Transport of Docosanoic Acid by Diffusion | Behenate, Docosanoate [cytosol] <=> Behenate, Docosanoate [endoplasmic reticulum] | several | - | - | -
Fatty Acid Omega Oxidation by Hydroxylases (C22->C22Dc), Endoplasmatic Reticulum | Behenate, Docosanoate + 2 H+ + 3 NADPH + 3 O2 => Docosanedioicacid + 4 H2O + 3 NADP+ | endoplasmic reticulum | - | CYP4F2 and CYP4F3 | -
Transport of Docosanedioic Acid by Diffusion | Docosanedioicacid [endoplasmic reticulum] <=> Docosanedioicacid [cytosol] | several | - | - | -
Excretion of Docosanedioic Acid | Docosanedioicacid [cytosol] <=> Docosanedioicacid [extracellular space] | several | - | - | -
Fatty Acid Omega Oxidation (C22->W-Ohc22), Endoplasmatic Reticulum | Behenate, Docosanoate + NADPH + O2 => H2O + NADP+ + W-Hydroxydocosanoicacid | endoplasmic reticulum | - | CYP4F2 and CYP4F3 | -
Transport of W-Hydroxydocosanoic Acid by Diffusion | W-Hydroxydocosanoicacid [endoplasmic reticulum] <=> W-Hydroxydocosanoicacid [cytosol] | several | - | - | -
Fatty Acid Omega Oxidation (W-Ohc22->C22Dc) | H2O + 2 NAD+ + W-Hydroxydocosanoicacid => Docosanedioicacid + 2 H+ + 2 NADH | cytosol | - | ADH5 and ALDH3A2 | -
Fatty Acid Omega Oxidation (C16->W-Ohc16), Endoplasmatic Reticulum | Hexadecanoate (n-C16:0) + NADPH + O2 => H2O + NADP+ + Omega hydroxy hexadecanoate (n-C16:0) | endoplasmic reticulum | - | CYP4F2 and CYP4F3 | -
Transport of W-Hydroxypalmitic Acid by Diffusion | Omega hydroxy hexadecanoate (n-C16:0) [endoplasmic reticulum] <=> Omega hydroxy hexadecanoate (n-C16:0) [cytosol] | several | - | - | -
Fatty Acid Omega Oxidation (W-Ohc16->C16Dc) | H2O + 2 NAD+ + Omega hydroxy hexadecanoate (n-C16:0) => 2 H+ + Hexadecanediocacid + 2 NADH | cytosol | - | ADH5 and ALDH3A2 | -
Transport of Hexadecanedioc Acid by Diffusion | Hexadecanediocacid [cytosol] <=> Hexadecanediocacid [endoplasmic reticulum] | several | - | - | -
Fatty Acid Activation (C16Dc), Endoplasmatic Reticulum | ATP + CoA + Hexadecanediocacid => AMP + Hexadecanedioyl Coenzyme A + Diphosphate | endoplasmic reticulum | - | ACSL5 | -
Transport of Hexadecanedioyl Coa | Hexadecanedioyl Coenzyme A [endoplasmic reticulum] <=> Hexadecanedioyl Coenzyme A [cytosol] | several | - | DBI | -
Transport of Hexadecanedioyl Coa | Hexadecanedioyl Coenzyme A [endoplasmic reticulum] => Hexadecanedioyl Coenzyme A [peroxisome/glyoxysome] | several | - | DBI | -
Fatty Acid Beta Oxidation (C16Dc->C14Dc), Peroxisomal | CoA + H2O + Hexadecanedioyl Coenzyme A + NAD+ + O2 => Acetyl-CoA + Tetradecanedioyl Coenzyme A + Hydrogen peroxide + H+ + NADH | peroxisome/glyoxysome | - | HSD17B4 and ACOX1 and EHHADH and ACAA1 | -
Fatty Acid Beta Oxidation (C14Dc->C12Dc), Peroxisomal | Tetradecanedioyl Coenzyme A + CoA + H2O + NAD+ + O2 => Acetyl-CoA + Dodecanedioyl Coenzyme A + Hydrogen peroxide + H+ + NADH | peroxisome/glyoxysome | - | HSD17B4 and ACOX1 and EHHADH and ACAA1 | -
Thioesterification of Dodecanedioyl Coenzyme A for Release into Cytosol | Dodecanedioyl Coenzyme A + H2O => CoA + Dodecanedioic Acid + H+ | peroxisome/glyoxysome | - | ACOT8 | -
Transport of Dodecanedioic Acid by Diffusion | Dodecanedioic Acid [peroxisome/glyoxysome] <=> Dodecanedioic Acid [cytosol] | several | - | - | -
Activation of Dodecanedioic Acid | ATP + CoA + Dodecanedioic Acid => AMP + Dodecanedioyl Coenzyme A + Diphosphate | cytosol | - | - | -
Fatty Acid Beta Oxidation (C12Dc->C10Dc), Peroxisomal | Dodecanedioyl Coenzyme A + CoA + H2O + NAD+ + O2 => Acetyl-CoA + Hydrogen peroxide + H+ + NADH + Sebacoyl Coenzyme A | peroxisome/glyoxysome | - | HSD17B4 and ACOX1 and EHHADH and ACAA1 | -
Fatty Acid Beta Oxidation (C10Dc->C8Dc) | CoA + H2O + NAD+ + O2 + Sebacoyl Coenzyme A => Acetyl-CoA + Hydrogen peroxide + H+ + NADH + Suberyl-CoA; octadioyl-CoA | peroxisome/glyoxysome | - | HSD17B4 and ACOX1 and EHHADH and ACAA1 | -
Fatty Acid Beta Oxidation (C8Dc->C6Dc), Peroxisomal | CoA + H2O + NAD+ + O2 + Suberyl-CoA; octadioyl-CoA => Acetyl-CoA + Adipoyl-CoA; 5-Carboxypentanoyl-CoA + Hydrogen peroxide + H+ + NADH | peroxisome/glyoxysome | - | HSD17B4 and ACOX1 and EHHADH and ACAA1 | -
Thioesterification of adipoyl coA for release into cytosol | Adipoyl-CoA; 5-Carboxypentanoyl-CoA + H2O => Adipic acid; hexane-1,6-dioic acid + CoA + H+ | peroxisome/glyoxysome | - | ACOT8 | -
Transport into cytosol (diffusion) | Adipic acid; hexane-1,6-dioic acid [peroxisome/glyoxysome] <=> Adipic acid; hexane-1,6-dioic acid [cytosol] | several | - | - | -
Activation of adipic acid for formation of adipoyl carnitine | Adipic acid; hexane-1,6-dioic acid + ATP + CoA => Adipoyl-CoA; 5-Carboxypentanoyl-CoA + AMP + Diphosphate | cytosol | - | - | -
Fatty Acid Beta Oxidation (C6Dc->C4Dc), Peroxisomal | Adipoyl-CoA; 5-Carboxypentanoyl-CoA + CoA + H2O + NAD+ + O2 => Acetyl-CoA + Hydrogen peroxide + H+ + NADH + Succinyl-CoA | peroxisome/glyoxysome | - | HSD17B4 and ACOX1 and EHHADH and ACAA1 | -
Thioesterification of succinyl coa for release into cytosol | H2O + Succinyl-CoA => CoA + H+ + Succinate | peroxisome/glyoxysome | 3.1.2.3 | ACOT4 or ACOT8 | -
Formation of 3-Hydroxy-Adipoyl Coa | Adipoyl-CoA; 5-Carboxypentanoyl-CoA + H2O + O2 => 3-Hydroxy-Adipoyl Coenzyme A + Hydrogen peroxide | peroxisome/glyoxysome | - | (ACOX1 and ECH1) or (ACOX1 and ECH1) or (ACOX1 and EHHADH) or (ACOX1 and EHHADH) | -
Formation of 3-Hydroxy-Adipate | 3-Hydroxy-Adipoyl Coenzyme A + H2O => 3-Hydroxy-Adipate + CoA + H+ | peroxisome/glyoxysome | - | - | -
Thioesterification of suberyl coa for release into cytosol | H2O + Suberyl-CoA; octadioyl-CoA => CoA + H+ + Suberic acid | peroxisome/glyoxysome | - | ACOT8 | -
Transport of suberic acid into cytosol (diffusion) | Suberic acid [peroxisome/glyoxysome] <=> Suberic acid [cytosol] | several | - | - | -
Activation of suberic acid for formation of suberyl carnitine | ATP + CoA + Suberic acid => AMP + Diphosphate + Suberyl-CoA; octadioyl-CoA | cytosol | - | - | -
Formation of 3-Hydoxy-Suberyl Coa | H2O + O2 + Suberyl-CoA; octadioyl-CoA => 3-Hydoxy-Suberyl Coenzyme A + Hydrogen peroxide | peroxisome/glyoxysome | - | (ACOX1 and ECH1) or (ACOX1 and ECH1) or (ACOX1 and EHHADH) or (ACOX1 and EHHADH) | -
Formation of 3-Hydoxy-Suberic Acid | 3-Hydoxy-Suberyl Coenzyme A + H2O => 3-Hydoxy-Suberic Acid + CoA + H+ | peroxisome/glyoxysome | - | - | -
Thioesterification of sebacoylcoa for release into cytosol | H2O + Sebacoyl Coenzyme A => CoA + H+ + Sebacicacid | peroxisome/glyoxysome | - | ACOT8 | -
Formation of 3-Hydroxy-Sebacoyl Coa | H2O + O2 + Sebacoyl Coenzyme A => 3-Hydroxy-Sebacoyl Coenzyme A + Hydrogen peroxide | peroxisome/glyoxysome | - | (ACOX1 and ECH1) or (ACOX1 and ECH1) or (ACOX1 and EHHADH) or (ACOX1 and EHHADH) | -
Formation of 3-Hydroxy-Sebacic Acid | 3-Hydroxy-Sebacoyl Coenzyme A + H2O => 3-Hydroxy-Sebacic Acid + CoA + H+ | peroxisome/glyoxysome | - | - | -
Fatty Acid Beta Oxidation (C5->C5Oh), Mitochondrial | 3-Methylbut-2-enoyl-CoA + H2O => 3-Hydroxyisovaleryl Coenzyme A | mitochondria | - | - | -
Transport of 3-Hydroxyisovalerylcoa from Mitochondria into the Cytosol | 3-Hydroxyisovaleryl Coenzyme A [mitochondria] <=> 3-Hydroxyisovaleryl Coenzyme A [cytosol] | several | - | DBI | -
Transport of Glutaryl Coenzyme A from Mitochondria into Cytosol | Glutaryl-CoA mitochondria [mitochondria] <=> Glutaryl-CoA mitochondria [cytosol] | several | - | DBI | -
Transport of Isovaleryl-CoA from mitochondria into cytosol | Isovaleryl-CoA [mitochondria] => Isovaleryl-CoA [cytosol] | several | - | DBI | -
Uptake of Vaccenic Acid | ATP [cytosol] + CoA [cytosol] + Vaccenic acid [extracellular space] => AMP [cytosol] + 11-Octadecenoyl Coenzyme A [cytosol] + Diphosphate [cytosol] | several | - | SLC27A5 or SLC27A3 or SLC27A1 or SLC27A2 or SLC27A4 or SLC27A6 | -
Activation of Succinate | ATP + CoA + Succinate => AMP + Diphosphate + Succinyl-CoA | cytosol | - | - | -
Hydrolysis of Tetradecadienoyl Coenzyme A to Cis-5, 8-Tetradecadienoic Acid | H2O + Tetradecadienoyl Coenzyme A => CoA + H+ + Cia-5,8, Tetradecadienoic Acid | cytosol | - | - | -
Hydrolysis of Fatty Acyl Coenzyme A (14:1) | H2O + Tetradecenoyl Coenzyme A (N-C14:1) => CoA + H+ + Tetradecenoate (n-C14:1) | cytosol | - | ACOT1 | -
Formation of 7-Hydroxy-Octanoate | H+ + NADPH + O2 + Octanoate (n-C8:0) => 7-Hydroxy-Octanoate + H2O + NADP+ | cytosol | - | - | -
Palmitoyl Coenzyme A Hydrolase | Tridecanoyl Coenzyme A + H2O => Tridecanoic Acid + CoA + H+ | cytosol | - | ACOT6 or ACOT4 or ACOT2 or ACOT7 or BAAT or ACOT1 or LOC344967 | -
Palmitoyl Coenzyme A Hydrolase | 9E-Tetradecenoyl Coenzyme A + H2O => CoA + H+ + Tetradecenoate (n-C14:1) | cytosol | - | ACOT6 or ACOT4 or ACOT2 or ACOT7 or BAAT or ACOT1 or LOC344967 | -
Palmitoyl Coenzyme A Hydrolase | Cis-Myrist-7-Enoyl Coenzyme A + H2O => 7Z-Tetradecenoic Acid + CoA + H+ | cytosol | - | ACOT6 or ACOT4 or ACOT2 or ACOT7 or BAAT or ACOT1 or LOC344967 | -
Palmitoyl Coenzyme A Hydrolase | 5Z-Tetradecenoyl Coenzyme A + H2O => 5Z-Tetradecenoic Acid + CoA + H+ | cytosol | - | ACOT6 or ACOT4 or ACOT2 or ACOT7 or BAAT or ACOT1 or LOC344967 | -
Palmitoyl Coenzyme A Hydrolase | 7Z-Hexadecenoyl Coenzyme A + H2O => 7Z-Hexadecenoic Acid + CoA + H+ | cytosol | - | ACOT6 or ACOT4 or ACOT2 or ACOT7 or BAAT or ACOT1 or LOC344967 | -
Palmitoyl Coenzyme A Hydrolase | 10Z-Heptadecenoyl Coenzyme A + H2O => 10Z-Heptadecenoic Acid + CoA + H+ | cytosol | - | ACOT6 or ACOT4 or ACOT2 or ACOT7 or BAAT or ACOT1 or LOC344967 | -
Palmitoyl Coenzyme A Hydrolase | 9Z-Heptadecenoyl Coenzyme A + H2O => 9Z-Heptadecenoic Acid + CoA + H+ | cytosol | - | ACOT6 or ACOT4 or ACOT2 or ACOT7 or BAAT or ACOT1 or LOC344967 | -
Palmitoyl Coenzyme A Hydrolase | 13Z-Octadecenoyl Coenzyme A + H2O => 13Z-Octadecenoic Acid + CoA + H+ | cytosol | - | ACOT6 or ACOT4 or ACOT2 or ACOT7 or BAAT or ACOT1 or LOC344967 | -
Palmitoyl Coenzyme A Hydrolase | H2O + Vaccenyl coenzyme A => CoA + H+ + Vaccenic acid | cytosol | - | ACOT6 or ACOT4 or ACOT2 or ACOT7 or BAAT or ACOT1 or LOC344967 | -
Fatty-Acid- Coenzyme A Ligase | ATP + CoA + Vaccenic acid => AMP + 11-Octadecenoyl Coenzyme A + Diphosphate | cytosol | - | ACSL1 | -
Palmitoyl Coenzyme A Hydrolase | 9E-Octadecenoic Acid + H2O => CoA + Elaidic acid + H+ | cytosol | - | ACOT6 or ACOT4 or ACOT2 or ACOT7 or BAAT or ACOT1 or LOC344967 | -
Fatty-acid--CoA ligase | ATP + CoA + Elaidic acid => AMP + Trans-Octadec-2-enoyl-CoA + Diphosphate | cytosol | - | ACSL1 | -
Palmitoyl Coenzyme A Hydrolase | 7Z-Octadecenoyl Coenzyme A + H2O => 7Z-Octadecenoic Acid + CoA + H+ | cytosol | - | ACOT6 or ACOT4 or ACOT2 or ACOT7 or BAAT or ACOT1 or LOC344967 | -
Palmitoyl Coenzyme A Hydrolase | 13Z-Eicosenoyl Coenzyme A + H2O => 13Z-Eicosenoic Acid + CoA + H+ | cytosol | - | ACOT6 or ACOT4 or ACOT2 or ACOT7 or BAAT or ACOT1 or LOC344967 | -
Palmitoyl Coenzyme A Hydrolase | 9Z-Eicosenoyl Coenzyme A + H2O => 9Z-Eicosenoic Acid + CoA + H+ | cytosol | - | ACOT6 or ACOT4 or ACOT2 or ACOT7 or BAAT or ACOT1 or LOC344967 | -
Palmitoyl Coenzyme A Hydrolase | 8Z,11Z-Eicosadienoyl Coenzyme A + H2O => 8Z,11Z-Eicosadienoic Acid + CoA + H+ | cytosol | - | ACOT6 or ACOT4 or ACOT2 or ACOT7 or BAAT or ACOT1 or LOC344967 | -
Palmitoyl Coenzyme A Hydrolase | 5Z,8Z,11Z-Eicosatrienoyl Coenzyme A + H2O => 5Z,8Z,11Z-Eicosatrienoic Acid + CoA | cytosol | - | ACOT6 or ACOT4 or ACOT2 or ACOT7 or BAAT or ACOT1 or LOC344967 | -
Palmitoyl Coenzyme A Hydrolase | 11Z-Docosenoyl Coenzyme A + H2O => 11Z-Docosenoic Acid + CoA + H+ | cytosol | - | ACOT6 or ACOT4 or ACOT2 or ACOT7 or BAAT or ACOT1 or LOC344967 | -
Palmitoyl Coenzyme A Hydrolase | Tricosanoyl Coenzyme A + H2O => Tricosanoic Acid + CoA + H+ | cytosol | - | ACOT6 or ACOT4 or ACOT2 or ACOT7 or BAAT or ACOT1 or LOC344967 | -